SRR9220403.asm1 (Gibbons-Lab/2021_microbiome_course_data): Cell Envelope Biosynthesis, Cellulose Metabolism
Organism: an organism or community that the file does not name
3 reactions and 5 genes.
The model file names no subsystems; reactions are grouped by the subsystem or pathway that their identifiers have in BiGG, VMH, KEGG or MetaCyc, so a group may be only a fragment of its pathway.

reaction | equation | compartment | EC | gene rule | PMID
CELLS: Cellulose synthase  UDP forming | H2O [cytosol] + 4 UDPglucose [cytosol] -> Cellulose (n=4 repeating units) [periplasm] + 4 H+ [cytosol] + 4 UDP [cytosol] | several | - | k141_877_10 and k141_877_12 and k141_877_13 | -
CELASEpp: Endo 1 4 D glucanase cellolose | Cellulose (n=4 repeating units) + H2O -> 2 Cellobiose | periplasm | - | k141_877_11 | -
BGLApp: Beta glucosidase  periplasmic | Cellobiose + H2O -> 2 D-Glucose | periplasm | - | k141_175_17 | -

Genes: k141_175_17, k141_877_11, k141_877_10, k141_877_12, k141_877_13